One subsystem of Path2Models BMID000000142344, a genome-scale metabolic model of Solibacillus silvestris (strain StLB046): 33 reactions and 26 genes.
The model assigns no subsystems; reactions are grouped by the KEGG pathway of their KEGG reaction, so a group may be only a fragment of its pathway. Arrows are two-way because the pipeline did not curate directions.

1. ATP:L-aspartate 4-phosphotransferase, EC 2.7.2.4
   ATP + L-aspartate(1-) ⇌ 4-phosphonato-L-aspartic acid(2-) + ADP  (intracellular)
   Genes: SSIL_1258 or SSIL_2585

2. L-Aspartate-4-semialdehyde:NADP+ oxidoreductase (phosphorylating), EC 1.2.1.11
   H(+) + 4-phosphonato-L-aspartic acid(2-) + NADPH ⇌ L-aspartate 4-semialdehyde + NADP(+) + phosphate  (intracellular)
   Genes: SSIL_2938

3. L-Homoserine:NAD+ oxidoreductase, EC 1.1.1.3
   H(+) + NADH(2-) + L-aspartate 4-semialdehyde ⇌ L-homoserine zwitterion + NAD(+)  (intracellular)
   Genes: SSIL_3589

4. L-homoserine:NADP+ oxidoreductase, EC 1.1.1.3
   H(+) + L-aspartate 4-semialdehyde + NADPH ⇌ L-homoserine zwitterion + NADP(+)  (intracellular)
   Genes: SSIL_3589

5. Succinyl-CoA:L-homoserine O-succinyltransferase, EC 2.3.1.46
   CoA + O-succinyl-L-homoserinate(1-) ⇌ L-homoserine zwitterion + succinyl-CoA(5-)  (intracellular)
   Genes: SSIL_2180

6. Methylthioadenosine methylthioribohydrolase, EC 3.2.2.16, 3.2.2.9
   adenine + 5-S-methyl-5-thio-alpha-D-ribofuranose ⇌ 5'-S-methyl-5'-thioadenosine + H2O  (intracellular)
   Genes: SSIL_1516

7. L-cystathionine L-homocysteine-lyase (deaminating; pyruvate-forming), EC 4.4.1.8
   H2O + L-cystathionine dizwitterion ⇌ homocysteine zwitterion + NH4(+) + pyruvate  (intracellular)
   Genes: SSIL_1081 or SSIL_2037

8. 5-Methyltetrahydrofolate:L-homocysteine S-methyltransferase, EC 2.1.1.13, 2.1.1.14
   L-methionine zwitterion + (6S)-5,6,7,8-tetrahydrofolate ⇌ homocysteine zwitterion + 5-methyltetrahydrofolate(2-)  (intracellular)
   Genes: SSIL_0447 or SSIL_0446

9. S-Adenosyl-L-methionine:L-homocysteine S-methyltransferase, EC 2.1.1.-, 2.1.1.10
   H(+) + S-adenosyl-L-homocysteine + L-methionine zwitterion ⇌ homocysteine zwitterion + S-adenosyl-L-methionine  (intracellular)
   Genes: SSIL_0446 or SSIL_0447

10. ATP:L-methionine S-adenosyltransferase, EC 2.5.1.6
   H2O + ATP + L-methionine zwitterion ⇌ diphosphate(3-) + S-adenosyl-L-methionine + phosphate  (intracellular)
   Genes: SSIL_1107

11. S-Adenosyl-L-methionine:DNA (cytosine-5-)-methyltransferase, EC 2.1.1.37
   H(+) + a DNA 5-methylcytosine + S-adenosyl-L-homocysteine ⇌ DNA-Cytosines + S-adenosyl-L-methionine  (intracellular)
   Genes: SSIL_0808 or SSIL_1408

12. S-(5-deoxy-D-ribos-5-yl)-L-homocysteine homocysteine-lyase [(4S)-4,5-dihydroxypentan-2,3-dione-forming], EC 4.4.1.21
   homocysteine zwitterion + (S)-4,5-dihydroxypentane-2,3-dione ⇌ S-(5-deoxy-D-ribos-5-yl)-L-homocysteine zwitterion  (intracellular)
   Genes: SSIL_0938 or SSIL_2814

13. S-Adenosyl-L-homocysteine homocysteinylribohydrolase, EC 3.2.2.9
   adenine + S-(5-deoxy-D-ribos-5-yl)-L-homocysteine zwitterion ⇌ S-adenosyl-L-homocysteine + H2O  (intracellular)
   Genes: SSIL_1516

14. O4-succinyl-L-homoserine:hydrogen sulfide S-(3-amino-3-carboxypropyl)transferase, EC 2.5.1.-, 2.5.1.48, 4.2.99.9
   O-succinyl-L-homoserinate(1-) + hydrogen sulfide ⇌ homocysteine zwitterion + succinate(2-)  (intracellular)
   Genes: SSIL_2038

15. O-acetyl-L-homoserine acetate-lyase (L-homocysteine forming), EC 2.5.1.49
   H(+) + thioredoxin + trioxidosulfanidosulfate(1-) + O-acetyl-L-homoserine zwitterion ⇌ homocysteine zwitterion + thioredoxin disulfide + acetate + HSO(3)(-)  (intracellular)
   Genes: SSIL_2038 or SSIL_2027 or SSIL_3591

16. O3-acetyl-L-serine:hydrogen-sulfide 2-amino-2-carboxyethyltransferase, EC 2.5.1.47, 2.5.1.49, 2.5.1.65, 4.2.99.8
   acetate + L-cysteine zwitterion ⇌ O-acetyl-L-serine zwitterion + hydrogen sulfide  (intracellular)
   Genes: SSIL_0010

17. acetyl-CoA:L-serine O-acetyltransferase, EC 2.3.1.30
   CoA + O-acetyl-L-serine zwitterion ⇌ acetyl-CoA(4-) + L-serine  (intracellular)
   Genes: SSIL_2559

18. L-Serine hydro-lyase, EC 4.3.1.17
   2-aminoacrylic acid + H2O ⇌ L-serine  (intracellular)
   Genes: SSIL_3040 or SSIL_3041

19. L-Cysteine hydrogen-sulfide-lyase (deaminating; pyruvate-forming), EC 4.1.99.1, 4.4.1.1, 4.4.1.8
   H2O + L-cysteine zwitterion ⇌ H(+) + NH4(+) + pyruvate + hydrogen sulfide  (intracellular)
   Genes: SSIL_1081 or SSIL_2037

20. O-acetyl-L-homoserine:hydrogen sulfide S-(3-amino-3-carboxypropyl)transferase, EC 2.5.1.49, 4.2.99.10, 4.2.99.8
   O-acetyl-L-homoserine zwitterion + hydrogen sulfide ⇌ homocysteine zwitterion + acetate  (intracellular)
   Genes: SSIL_2027 or SSIL_3591 or SSIL_2038

21. O-Acetyl-L-homoserine succinate-lyase (adding cysteine), EC 2.5.1.48, 2.5.1.49, 4.2.99.9
   H(+) + acetate + L-cystathionine dizwitterion ⇌ L-cysteine zwitterion + O-acetyl-L-homoserine zwitterion  (intracellular)
   Genes: SSIL_2038

22. L-cysteine:2-oxoglutarate aminotransferase, EC 2.6.1.1
   2-oxoglutarate + L-cysteine zwitterion ⇌ 3-mercaptopyruvate + glutamate(1-)  (intracellular)
   Genes: SSIL_2687

23. 3-Mercaptopyruvate:cyanide sulfurtransferase, EC 2.8.1.2
   pyruvate + trioxidosulfanidosulfate(1-) ⇌ 3-mercaptopyruvate + HSO(3)(-)  (intracellular)
   Genes: SSIL_2656 or SSIL_3331

24. L-Cysteine:2-oxoglutarate aminotransferase, EC 2.6.1.1, 2.6.1.3
   2-oxoglutarate + L-cysteine zwitterion ⇌ 3-mercaptopyruvate + L-glutamate  (intracellular)
   Genes: SSIL_2687

25. R07396, EC 2.6.1.2, 2.6.1.42, 2.6.1.5, 2.6.1.57, 2.6.1.6, 2.6.1.73
   4-methylthio-2-oxobutanoate + L-glutamate ⇌ 2-oxoglutarate + L-methionine zwitterion  (intracellular)
   Genes: SSIL_3467

26. L-cysteate:2-oxoglutarate aminotransferase, EC 2.6.1.1
   2-oxoglutarate + L-cysteate(1-) ⇌ 3-sulfonatopyruvate(2-) + L-glutamate  (intracellular)
   Genes: SSIL_2687

27. 3-sulfino-L-alanine:2-oxoglutarate aminotransferase, EC 2.6.1.-, 2.6.1.1
   2-oxoglutarate + 3-sulfino-L-alanine ⇌ 3-sulfinyl-pyruvate + L-glutamate  (intracellular)
   Genes: SSIL_2687

28. L-Methionine:oxygen oxidoreductase (deaminating), EC 1.4.3.2
   H2O + dioxygen + L-methionine zwitterion ⇌ NH4(+) + hydrogen peroxide + 4-methylthio-2-oxobutanoate  (intracellular)
   Genes: SSIL_3467

29. L-Cystine L-Cysteine-lyase (deaminating), EC 4.4.1.1, 4.4.1.8
   H2O + L-cystine zwitterion ⇌ NH4(+) + pyruvate + 3-disulfanyl-L-alanine zwitterion  (intracellular)
   Genes: SSIL_1081 or SSIL_2037

30. O-Succinyl-L-homoserine succinate-lyase (deaminating; 2-oxobutanoate-forming), EC 2.5.1.48, 4.2.99.9
   H(+) + H2O + O-succinyl-L-homoserinate(1-) ⇌ 2 H(+) + NH4(+) + 2-oxobutanoate + succinate(2-)  (intracellular)
   Genes: SSIL_2038

31. O-Succinyl-L-homoserine succinate-lyase (adding cysteine), EC 2.5.1.48, 4.2.99.9
   H(+) + succinate(2-) + L-cystathionine dizwitterion ⇌ L-cysteine zwitterion + O-succinyl-L-homoserinate(1-)  (intracellular)
   Genes: SSIL_2038

32. Trimethylaminoacetate:L-homosysteine S-methyltransferase, EC 2.1.1.5
   homocysteine zwitterion + betaine ⇌ N,N-dimethylglycine zwitterion + L-methionine zwitterion  (intracellular)
   Genes: SSIL_0446 or SSIL_0447

33. 5-Methyltetrahydropteroyltri-L-glutamate:L-homocysteine S-methyltransferase, EC 2.1.1.14
   homocysteine zwitterion + 5-methyltetrahydropteroyltri-L-glutamate(4-) ⇌ tetrahydropteroyltri-L-glutamate(4-) + L-methionine zwitterion  (intracellular)
   Genes: SSIL_0446 or SSIL_0447

Genes: SSIL_1258, SSIL_2585, SSIL_2938, SSIL_3589, SSIL_3467, SSIL_1516, SSIL_0447, SSIL_0446, SSIL_1081, SSIL_2037, SSIL_1107, SSIL_0808, SSIL_1408, SSIL_0938, SSIL_2814, SSIL_2038, SSIL_0010, SSIL_2559, SSIL_3040, SSIL_3041, SSIL_2687, SSIL_2656, SSIL_3331, SSIL_2180, SSIL_2027, SSIL_3591

Subsystem: Cysteine and methionine metabolism